Model Exported from COBRA Toolbox (hongzhonglu/yeast_GEM_multi_omics_analysis): Alternate carbon metabolism
Organism: Saccharomyces cerevisiae S288C
7 reactions and 3 genes.

- ammonium + Acrylic acid ⇌ H2O + Acrylamide in the cytoplasm. Probable amidase (EC 3.5.1.4), encoded by AMD2 [YDR242W]. added after new annotation (PR #142)
- H2O + methyl alpha-D-glucopyranoside ⇌ D-glucose + methanol in the cytoplasm. beta-glucosidase (methyl-alpha-D-glucoside), no gene assigned.
- D-arabinose + H+ + NADPH → NADP(+) + D-arabinitol in the cytoplasm. arabinose reductase (D-arabinose), no gene assigned. added after the Biolog update (PR #149); D-arabinose_C Source
- D-arabinose + NADP(+) → D-arabinono-1,4-lactone + H+ + NADPH in the cytoplasm. D-arabinose 1-dehydrogenase (NADP), encoded by ARA1 [YBR149W].
- D-arabinono-1,4-lactone + oxygen → dehydro-D-arabinono-1,4-lactone + H+ + hydrogen peroxide in the cytoplasm. D-arabinono-1,4-lactone oxidase, encoded by ALO1 [YML086C]. model.S(601,283) curated (PR #222) | rxnDirection curated (PR #227)
- acetate + H+ + Hydroquinone → H2O + 4-hydroxyphenyl acetate in the cytoplasm. Carboxylic ester hydrolases, no gene assigned. metabolites observed in metabolomics data (PR #156)
- H+ + 3-oxopropanoate → acetaldehyde + carbon dioxide in the cytoplasm. 3-oxopropanoate carboxy-lyase, no gene assigned. metabolites observed in metabolomics data (PR #156)

Genes: ALO1, ARA1, AMD2